A KEGG organism pathway
Organism: Francisella philomiragia O#319-036 (Prokaryotes > Bacteria > other Gammaproteobacteria > Francisella)
Genes are placed on KEGG's reference pathway by orthology. The organism may not use every step.

Reaction sequence 1
Step 1: Phosphatidate => CDP-diacylglycerol. CTP + Phosphatidate <=> Diphosphate + CDP-diacylglycerol (R01799, EC 2.7.7.41). Catalysed by phosphatidate cytidylyltransferase: LA56_1580.
Step 2: CDP-diacylglycerol => Phosphatidylserine. CDP-diacylglycerol + L-Serine <=> CMP + Phosphatidylserine (R01800, EC 2.7.8.8). Catalysed by CDP-diacylglycerol---serine O-phosphatidyltransferase: LA56_1703.
Step 3: Phosphatidylserine => Phosphatidylethanolamine. Phosphatidylserine <=> Phosphatidylethanolamine + CO2 (R02055, EC 4.1.1.65). Catalysed by phosphatidylserine decarboxylase: psd (LA56_1815).

Further reactions
- 1,2-Diacyl-sn-glycerol => Phosphatidate. ATP + 1,2-Diacyl-sn-glycerol <=> ADP + Phosphatidate (R02240, EC 2.7.1.107). Catalysed by diacylglycerol kinase (ATP): LA56_1430.
- sn-Glycero-3-phosphocholine => sn-Glycerol 3-phosphate + Choline. sn-Glycero-3-phosphocholine + H2O <=> Choline + sn-Glycerol 3-phosphate (R01030, EC 3.1.4.46). Catalysed by glycerophosphoryl diester phosphodiesterase: LA56_115, LA56_659.
- sn-Glycerol 3-phosphate <=> Glycerone phosphate. sn-Glycerol 3-phosphate + NAD+ <=> Glycerone phosphate + NADH + H+ (R00842, EC 1.1.1.94). Catalysed by glycerol-3-phosphate dehydrogenase (NAD(P)+): LA56_1738.
- 1-Acyl-sn-glycerol 3-phosphate => Phosphatidate. Phosphatidate + CoA <=> 1-Acyl-sn-glycerol 3-phosphate + Acyl-CoA (R02241, EC 2.3.1.51). Catalysed by 1-acyl-sn-glycerol-3-phosphate acyltransferase: LA56_1326, LA56_1327.
- sn-Glycerol 3-phosphate <=> Glycerone phosphate. sn-Glycerol 3-phosphate + NADP+ <=> Glycerone phosphate + NADPH + H+ (R00844, EC 1.1.1.94). Catalysed by glycerol-3-phosphate dehydrogenase (NAD(P)+): LA56_1738.
- sn-Glycerol 3-phosphate <=> Glycerone phosphate. sn-Glycerol 3-phosphate + FAD <=> Glycerone phosphate + FADH2 (R00848, EC 1.1.5.3). Catalysed by glycerol-3-phosphate dehydrogenase: LA56_1154.
- sn-Glycerol 3-phosphate => 1-Acyl-sn-glycerol 3-phosphate. Acyl phosphate + sn-Glycerol 3-phosphate <=> 1-Acyl-sn-glycerol 3-phosphate + Orthophosphate (R12241, EC 2.3.1.275). Catalysed by acyl phosphate:glycerol-3-phosphate acyltransferase: plsY (LA56_651).
- sn-Glycero-3-phosphoethanolamine => Ethanolamine + sn-Glycerol 3-phosphate. sn-Glycero-3-phosphoethanolamine + H2O <=> Ethanolamine + sn-Glycerol 3-phosphate (R01470, EC 3.1.4.46). Catalysed by glycerophosphoryl diester phosphodiesterase: LA56_115, LA56_659.
- CDP-diacylglycerol => Phosphatidylglycerophosphate. CDP-diacylglycerol + sn-Glycerol 3-phosphate <=> CMP + Phosphatidylglycerophosphate (R01801, EC 2.7.8.5). Catalysed by CDP-diacylglycerol---glycerol-3-phosphate 3-phosphatidyltransferase: pgsA (LA56_1582).
- Phosphatidylglycerol => Cardiolipin. 2 Phosphatidylglycerol <=> Cardiolipin + Glycerol (R07390, EC 2.7.8.-). Catalysed by cardiolipin synthase A/B: cls (LA56_432), cls (LA56_433).
- CDP-diacylglycerol => Phosphatidylcholine. CDP-diacylglycerol + Choline <=> CMP + Phosphatidylcholine (R05794, EC 2.7.8.24). Catalysed by phosphatidylcholine synthase: LA56_987.

The pathway described above: Glycerophospholipid metabolism - Francisella philomiragia O#319-036
KEGG pathway fpm00564
Class: Metabolism > Lipid metabolism

Modules complete in this genome
- Phosphatidylethanolamine (PE) biosynthesis, PA => PS => PE (M00093)
